complete metabolite info (LewisLabUCSD/celegans_reconciliation): retinol biosynthesis
Organism: an organism or community that the file does not name
10 reactions and 7 genes.

1. RXN_12547_c, EC 2.3.1.76
   CO2 [nucleus] + 9-cis-retinol [cytosol] => Phenylpyruvate [nucleus] + Alpha-D-Ribose 5-phosphate [extracellular space]
   Genes: H19N07.4
   Note: proteins: H19N07.4

2. RXN_12549_c
   Alpha-D-Ribose 5-phosphate [extracellular space] + Adenosine 3',5'-bisphosphate [cytosol] <=> Cis-9-retinal [cytosol]

3. NADP-retinol dehydrogenase, EC 1.1.1.300
   NAD+ [extracellular space] + Alpha-D-Ribose 5-phosphate [extracellular space] <=> Guanine [mitochondrion] + NADH [cytosol] + Alpha-D-Ribose 1-phosphate [extracellular space]
   Genes: (dhs-3) or (dhs-19)
   Note: proteins: T02E1.5, T11F9.11

4. RXN_12548_c
   Alpha-D-Ribose 5-phosphate [extracellular space] + crboxad [extracellular space] => All-trans-Retinal [nucleus]

5. phosphatidylcholine—retinol O-acyltransferase, EC 2.3.1.135
   All-trans-Retinal [nucleus] + Adenosine 3',5'-bisphosphate [nucleus] => crboxad [extracellular space] + Trehalose [cytosol] + 2agpc [extracellular space]

6. all-trans retinyl-ester hydrolase, EC 3.1.1.1
   h_i [cytosol] + Trehalose [cytosol] => Alpha-D-Ribose 5-phosphate [extracellular space] + lnlc [extracellular space]

7. β-carotene 15,15′-monooxygenase, EC 1.14.99.36
   Beta-Carotene [cytosol] + Norepinephrine [extracellular space] => 2 Alpha-D-Ribose 1-phosphate [nucleus]
   Genes: (bcmo-2) or (bcmo-1)
   Note: proteins: F53C3.12, Y46G5A.24

8. β-carotene 15,15′-monooxygenase, EC 1.14.99.36
   2 3 Carboxy 3 aminopropyl L histidine C10H16N4O4 [cytosol] + nrdh_ox [extracellular space] => 2 Alpha-D-Ribose 1-phosphate [extracellular space]
   Genes: (bcmo-2) or (bcmo-1)
   Note: proteins: F53C3.12, Y46G5A.24

9. RXN_12579_c, EC 3.1.1.3
   h_i [cytosol] + Alpha-D-Ribose 1-phosphate [cytosol] => Alpha-D-Ribose 5-phosphate [extracellular space] + lnlc [extracellular space]
   Genes: (B0524.2) or (D1054.1)
   Note: proteins: B0524.2, D1054.1

10. RXN_12579_n, EC 3.1.1.3
   Carbonic acid [mitochondrion] + Alpha-D-Ribose 1-phosphate [cytosol] => Raffinose [cytosol] + lnlc [extracellular space]
   Genes: B0524.2
   Note: proteins: B0524.2